One subsystem of SRR9206468.asm1 (Gibbons-Lab/2021_microbiome_course_data), a genome-scale metabolic model of an organism or community that the file does not name: 7 reactions and 3 genes.
The model file names no subsystems; reactions are grouped by the subsystem or pathway that their identifiers have in BiGG, VMH, KEGG or MetaCyc, so a group may be only a fragment of its pathway.

1. 3  nucleotidase  3  AMP, EC 3.1.3.6
   3 AMP + H2O <=> Adenosine + Phosphate  (cytosol)
   Genes: k141_136_26
   Rhea 27898, 27899; KEGG R01562; MetaNetX MNXR94935

2. 3  nucleotidase  3  UMP, EC 3.1.3.6
   3 UMP + H2O <=> Phosphate + Uridine  (cytosol)
   Genes: k141_136_26
   Rhea 27890, 27891; KEGG R01877; MetaNetX MNXR94932

3. 3  nucleotidase  3  cMP, EC 3.1.3.6
   3 CMP + H2O <=> Cytidine + Phosphate  (cytosol)
   Genes: k141_136_26
   Rhea 27894, 27895; KEGG R02370; MetaNetX MNXR94934

4. 3  nucleotidase  guanosine 3  phosphate, EC 3.1.3.6
   Guanosine 3 phosphate + H2O <=> Guanosine + Phosphate  (cytosol)
   Genes: k141_136_26
   Rhea 27862, 27863; KEGG R02148; MetaNetX MNXR94936

5. Deoxycytidine kinase, EC 2.7.1.145, 2.7.1.213, 2.7.1.74
   ATP + Deoxycytidine => ADP + DCMP + H+  (cytosol)
   Genes: k141_112_66
   Rhea 46040, 46041; KEGG R01666; MetaNetX MNXR95433

6. Phosphoribosylformylglycinamidine synthase, EC 6.3.5.3
   ATP + N2-Formyl-N1-(5-phospho-D-ribosyl)glycinamide + L-Glutamine + H2O => ADP + 2-(Formamido)-N1-(5-phospho-D-ribosyl)acetamidine + L-Glutamate + 2 H+ + Phosphate  (cytosol)
   Genes: k141_127_17
   Rhea 17129, 17130; MetaNetX MNXR138721

7. Uricase, EC 1.7.3.3
   2 H2O + O2 + Urate => Allantoin + CO2 + Hydrogen peroxide  (cytosol)
   Rhea 30651, 30652; MetaNetX MNXR105159

Genes: k141_136_26, k141_112_66, k141_127_17

Subsystem: Nucleotides and nucleic acids